Cardiolipin Biosynthesis CL(20:2(11Z,14Z)/18:2(9Z,12Z)/20:2(11Z,14Z)/18:4(6Z,9Z,12Z,15Z)) (SMP0242579)

Organism: Homo sapiens
Category: Metabolite Pathway / Metabolic

Description
Cardiolipin (CL) is an important component of the inner mitochondrial membrane where it constitutes about 20% of the total lipid composition. It is essential for the optimal function of numerous enzymes that are involved in mitochondrial energy metabolism (Wikipedia). Cardiolipin biosynthesis occurs mainly in the mitochondria, but there also exists an alternative synthesis route for CDP-diacylglycerol that takes place in the endoplasmic reticulum. This second route may supplement this pathway. All membrane-localized enzymes are coloured dark green in the image. First, dihydroxyacetone phosphate (or glycerone phosphate) from glycolysis is used by the cytosolic enzyme glycerol-3-phosphate dehydrogenase [NAD(+)] to synthesize sn-glycerol 3-phosphate. Second, the mitochondrial outer membrane enzyme glycerol-3-phosphate acyltransferase esterifies an acyl-group to the sn-1 position of sn-glycerol 3-phosphate to form 1-acyl-sn-glycerol 3-phosphate (lysophosphatidic acid or LPA). Third, the enzyme 1-acyl-sn-glycerol-3-phosphate acyltransferase converts LPA into phosphatidic acid (PA or 1,2-diacyl-sn-glycerol 3-phosphate) by esterifying an acyl-group to the sn-2 position of the glycerol backbone. PA is then transferred to the inner mitochondrial membrane to continue cardiolipin synthesis. Fourth, magnesium-dependent phosphatidate cytidylyltransferase catalyzes the conversion of PA into CDP-diacylglycerol. Fifth, CDP-diacylglycerol--glycerol-3-phosphate 3-phosphatidyltransferase synthesizes phosphatidylglycerophosphate (PGP). Sixth, phosphatidylglycerophosphatase and protein-tyrosine phosphatase dephosphorylates PGP to form phosphatidylglycerol (PG). Last, cardiolipin synthase catalyzes the synthesis of cardiolipin by transferring a phosphatidyl group from a second CDP-diacylglycerol to PG. It requires a divalent metal cation cofactor.

Reactions among these elements
1. Dihydroxyacetone phosphate + NADH => Glycerol 3-phosphate + NAD; catalyst: Glycerol-3-phosphate dehydrogenase [NAD(+)], cytoplasmic (GPD1)
2. Eicosadienoyl-CoA + Glycerol 3-phosphate => Coenzyme A + LysoPA(20:2(11Z,14Z)/0:0); catalyst: Glycerol-3-phosphate acyltransferase (GPAM)
3. LysoPA(20:2(11Z,14Z)/0:0) + Linoleoyl-CoA => PA(20:2(11Z,14Z)/18:2(9Z,12Z)) + Coenzyme A; catalyst: 1-Acyl-sn-glycerol-3-phosphate acyltransferase epsilon (AGPAT5)
4. Cytidine triphosphate + PA(20:2(11Z,14Z)/18:2(9Z,12Z)) => Pyrophosphate + CDP-DG(20:2(11Z,14Z)/18:2(9Z,12Z)); catalyst: Phosphatidate cytidylyltransferase 2 (CDS2)
5. CDP-DG(20:2(11Z,14Z)/18:2(9Z,12Z)) + Glycerol 3-phosphate => PGP(20:2(11Z,14Z)/18:2(9Z,12Z)) + Cytidine monophosphate; catalyst: CDP-diacylglycerol--glycerol-3-phosphate 3-phosphatidyltransferase, mitochondrial (PGS1)

Proteins
Glycerol-3-phosphate dehydrogenase [NAD(+)], cytoplasmic (GPD1, P21695); 1-Acyl-sn-glycerol-3-phosphate acyltransferase epsilon (AGPAT5, Q9NUQ2); Phosphatidate cytidylyltransferase 2 (CDS2, O95674); CDP-diacylglycerol--glycerol-3-phosphate 3-phosphatidyltransferase, mitochondrial (PGS1, Q32NB8); Phosphatidylglycerophosphatase and protein-tyrosine phosphatase 1 (PTPMT1, Q8WUK0); Cardiolipin synthase (CRLS1, Q9UJA2); Glycerol-3-phosphate acyltransferase

Genes in the diagram
GPAM

Metabolites
CDP-DG(20:2(11Z,14Z)/18:2(9Z,12Z)); Coenzyme A; Cytidine monophosphate; Cytidine triphosphate; Dihydroxyacetone phosphate; Eicosadienoyl-CoA; Glycerol 3-phosphate; Hydrogen Ion; Linoleoyl-CoA; LysoPA(20:2(11Z,14Z)/0:0); NAD; NADH; PA(20:2(11Z,14Z)/18:2(9Z,12Z)); PG(16:0/16:0); PGP(20:2(11Z,14Z)/18:2(9Z,12Z)); Phosphate; Pyrophosphate; Water

References
PMID 16678169, PMID 21173190, PMID 22409430, PMID 18238778, PMID 16460752, PMID 24549054, PMID 7772607, PMID 14702039, PMID 17974005